KBase model GCF_000192745.1: Phenylalanine, tyrosine and tryptophan biosynthesis
Organism: Polymorphum gilvum SL003B-26A1
19 reactions and 18 genes.
The model file names no subsystems; reactions are grouped by the subsystem or pathway that their identifiers have in BiGG, VMH, KEGG or MetaCyc, so a group may be only a fragment of its pathway.

- ATP + Shikimate ⇌ ADP + H+ + 3-phosphoshikimate in the cytosol. ATP:shikimate 3-phosphotransferase (EC 2.7.1.71), encoded by SL003B_RS01725.
- Phosphoenolpyruvate + 3-phosphoshikimate ⇌ Phosphate + 5-O--1-Carboxyvinyl-3-phosphoshikimate in the cytosol. Phosphoenolpyruvate:3-phosphoshikimate 5-O-(1-carboxyvinyl)-transferase (EC 2.5.1.19), encoded by SL003B_RS21110.
- 5-O--1-Carboxyvinyl-3-phosphoshikimate → Phosphate + Chorismate in the cytosol. 5-O-(1-Carboxyvinyl)-3-phosphoshikimate phosphate-lyase (chorismate-forming) (EC 4.2.3.5), encoded by SL003B_RS16720.
- L-Glutamine + Chorismate → Pyruvate + L-Glutamate + H+ + Anthranilate in the cytosol. Chorismate pyruvate-lyase (amino-accepting) (EC 4.1.3.27), encoded by SL003B_RS12820.
- Anthranilate + PRPP → PPi + H+ + N-5-phosphoribosyl-anthranilate in the cytosol. N-(5-Phospho-D-ribosyl)anthranilate:pyrophosphate phosphoribosyl-transferase (EC 2.4.2.18), encoded by SL003B_RS11055.
- N-5-phosphoribosyl-anthranilate ⇌ 1-(2-carboxyphenylamino)-1-deoxyribulose 5-phosphate in the cytosol. N-(5-Phospho-beta-D-ribosyl)anthranilate ketol-isomerase (EC 5.3.1.24), encoded by SL003B_RS00275.
- H+ + 1-(2-carboxyphenylamino)-1-deoxyribulose 5-phosphate → H2O + CO2 + Indoleglycerol phosphate in the cytosol. 1-(2-Carboxyphenylamino)-1-deoxy-D-ribulose-5-phosphate carboxy-lyase(cyclizing) (EC 4.1.1.48), encoded by SL003B_RS11050.
- Indoleglycerol phosphate ⇌ Glyceraldehyde3-phosphate + indol in the cytosol. (1S,2R)-1-C-(indol-3-yl)glycerol 3-phosphate D-glyceraldehyde-3-phosphate-lyase (EC 4.1.2.8, 4.2.1.20), encoded by SL003B_RS00270 and SL003B_RS00260.
- L-Serine + indol → H2O + L-Tryptophan in the cytosol. L-serine hydro-lyase (adding indole; L-tryptophan-forming) (EC 4.2.1.122, 4.2.1.20), encoded by SL003B_RS00270 and SL003B_RS00260.
- Chorismate → Prephenate in the cytosol. Chorismate pyruvatemutase (EC 5.4.99.5), encoded by SL003B_RS01075.
- NAD + Prephenate → NADH + CO2 + p-hydroxyphenylpyruvate in the cytosol. Prephenate:NAD+ oxidoreductase(decarboxylating) (EC 1.3.1.12), encoded by SL003B_RS01065.
- NADP + Prephenate → NADPH + CO2 + p-hydroxyphenylpyruvate in the cytosol. Prephenate:NADP+ oxidoreductase(decarboxylating) (EC 1.3.1.13), encoded by SL003B_RS01065.
- H+ + Prephenate → H2O + CO2 + Phenylpyruvate in the cytosol. prephenate hydro-lyase (decarboxylating; phenylpyruvate-forming) (EC 4.2.1.51, 4.2.1.91), encoded by SL003B_RS21655.
- Oxaloacetate + Pretyrosine ⇌ L-Aspartate + Prephenate in the cytosol. L-arogenate:2-oxoglutarate aminotransferase (EC 2.6.1.57, 2.6.1.78), encoded by SL003B_RS01070.
- NH3 + Chorismate → H2O + Pyruvate + H+ + Anthranilate in the cytosol. chorismate pyruvate-lyase (amino-accepting; anthranilate-forming) (EC 4.1.3.27), encoded by SL003B_RS12820.
- NADP + Shikimate ⇌ NADPH + H+ + 3-Dehydroshikimate in the cytosol. Shikimate:NADP+ 3-oxidoreductase (EC 1.1.1.25, 1.1.1.282), encoded by SL003B_RS00355 or SL003B_RS16060.
- H2O + Phosphoenolpyruvate + D-Erythrose4-phosphate → Phosphate + DAHP in the cytosol. Phosphoenolpyruvate:D-erythrose-4-phosphate C-(1-carboxyvinyl)transferase (phosphate hydrolysing, 2-carboxy-2-oxoethyl-forming) (EC 2.5.1.54, 4.1.2.15), encoded by SL003B_RS13855.
- DAHP → Phosphate + 5-Dehydroquinate in the cytosol. 2-Dehydro-3-deoxy-D-arabino-heptonate 7-phosphate phosphate-lyase (cyclyzing) (EC 4.2.3.4), encoded by SL003B_RS01720.
- 5-Dehydroquinate → H2O + 3-Dehydroshikimate in the cytosol. 3-Dehydroquinate hydro-lyase (EC 4.2.1.10), encoded by SL003B_RS10355.

Genes: SL003B_RS00270, SL003B_RS00260, SL003B_RS01725, SL003B_RS01065, SL003B_RS01720, SL003B_RS12820, SL003B_RS01075, SL003B_RS00355, SL003B_RS16060, SL003B_RS21655, SL003B_RS16720, SL003B_RS01070, SL003B_RS00275, SL003B_RS11055, SL003B_RS21110, SL003B_RS10355, SL003B_RS13855, SL003B_RS11050